Galactose metabolism in Bordetella bronchiseptica 253
Subsystem of Path2Models BMID000000142788, a genome-scale metabolic model of Bordetella bronchiseptica 253. It holds 3 reactions and 4 genes.
The model assigns no subsystems; reactions are grouped by the KEGG pathway of their KEGG reaction, so a group may be only a fragment of its pathway. Arrows are two-way because the pipeline did not curate directions.

1. alpha-D-Glucose 1-phosphate 1,6-phosphomutase, EC 5.4.2.10, 5.4.2.2, 5.4.2.5, 5.4.2.6, 5.4.2.8
   alpha-D-glucose 6-phosphate(2-) <-> alpha-D-glucose 1-phosphate(2-)  (intracellular)
   Genes: BN112_2557

2. UTP:alpha-D-glucose-1-phosphate uridylyltransferase, EC 2.7.7.9
   H(+) + diphosphate(3-) + UDP-D-glucose(2-) <-> H(+) + UTP (3-) + alpha-D-glucose 1-phosphate(2-)  (intracellular)
   Genes: BN112_1923 or BN112_4412

3. UDP-glucose 4-epimerase, EC 5.1.3.2
   UDP-D-glucose(2-) <-> UDP-alpha-D-galactose  (intracellular)
   Genes: BN112_3290